# Microbial metabolism in diverse environments - Pseudomonas putida BIRD-1 (part 1 of 3)
KEGG pathway ppb01120
Organism: Pseudomonas putida BIRD-1 (Prokaryotes > Bacteria > other Gammaproteobacteria > Pseudomonas)
Derived from the reference map by orthology, which does not show that the pathway is active here.
Class: Pathway map

Pentose phosphate pathway (Pentose phosphate cycle) (module M00004, complete in this genome):
1) beta-D-Glucose 6-phosphate <=> D-Glucono-1,5-lactone 6-phosphate. beta-D-Glucose 6-phosphate + NADP+ <=> D-Glucono-1,5-lactone 6-phosphate + NADPH + H+ (R02736, EC 1.1.1.363, 1.1.1.49). Catalysed by glucose-6-phosphate 1-dehydrogenase: PPUBIRD1_0020, zwf (PPUBIRD1_1072), PPUBIRD1_1778. Alternatively: beta-D-Glucose 6-phosphate + NAD+ <=> D-Glucono-1,5-lactone 6-phosphate + NADH + H+ (R10907, EC 1.1.1.363). Catalysed by glucose-6-phosphate 1-dehydrogenase: PPUBIRD1_0020, zwf, PPUBIRD1_1778.
2) D-Glucono-1,5-lactone 6-phosphate <=> 6-Phospho-D-gluconate. D-Glucono-1,5-lactone 6-phosphate + H2O <=> 6-Phospho-D-gluconate (R02035, EC 3.1.1.31). Catalysed by 6-phosphogluconolactonase: pgl (PPUBIRD1_1073); 6-phosphogluconolactonase: PPUBIRD1_3630.
3) 6-Phospho-D-gluconate <=> D-Ribulose 5-phosphate. 6-Phospho-D-gluconate + NADP+ <=> D-Ribulose 5-phosphate + CO2 + NADPH + H+ (R01528, EC 1.1.1.44). Catalysed by 6-phosphogluconate dehydrogenase: gnd (PPUBIRD1_1777). Alternatively: 6-Phospho-D-gluconate + NAD+ <=> D-Ribulose 5-phosphate + CO2 + NADH + H+ (R10221, EC 1.1.1.343). Catalysed by 6-phosphogluconate dehydrogenase: gnd.
4) D-Ribulose 5-phosphate <=> D-Xylulose 5-phosphate (R01529, EC 5.1.3.1). Catalysed by ribulose-phosphate 3-epimerase: rpe (PPUBIRD1_0453).
5) From the product of step 3: D-Ribulose 5-phosphate <=> D-Ribose 5-phosphate. D-Ribose 5-phosphate <=> D-Ribulose 5-phosphate (R01056, EC 5.3.1.6). Catalysed by ribose 5-phosphate isomerase A: rpiA (PPUBIRD1_4941).
6) D-Ribose 5-phosphate + D-Xylulose 5-phosphate <=> Sedoheptulose 7-phosphate + D-Glyceraldehyde 3-phosphate. Sedoheptulose 7-phosphate + D-Glyceraldehyde 3-phosphate <=> D-Ribose 5-phosphate + D-Xylulose 5-phosphate (R01641, EC 2.2.1.1). Catalysed by transketolase: PPUBIRD1_0037, PPUBIRD1_0038, tktA (PPUBIRD1_4749).
7) Sedoheptulose 7-phosphate + D-Glyceraldehyde 3-phosphate <=> D-Erythrose 4-phosphate + D-Fructose 6-phosphate (R08575, EC 2.2.1.2). Catalysed by transaldolase: PPUBIRD1_3486.
8) D-Erythrose 4-phosphate + D-Xylulose 5-phosphate <=> D-Fructose 6-phosphate + D-Glyceraldehyde 3-phosphate. D-Fructose 6-phosphate + D-Glyceraldehyde 3-phosphate <=> D-Erythrose 4-phosphate + D-Xylulose 5-phosphate (R01067, EC 2.2.1.1). Catalysed by transketolase: PPUBIRD1_0037, PPUBIRD1_0038, tktA.
9) D-Fructose 6-phosphate <=> alpha-D-Glucose 6-phosphate. alpha-D-Glucose 6-phosphate <=> D-Fructose 6-phosphate (R13199, EC 5.3.1.9). Catalysed by glucose-6-phosphate isomerase: pgi (PPUBIRD1_4402).
10) alpha-D-Glucose 6-phosphate <=> beta-D-Glucose 6-phosphate (R02739, EC 5.1.3.15, 5.3.1.9). Catalysed by glucose-6-phosphate 1-epimerase: PPUBIRD1_5124; glucose-6-phosphate isomerase: pgi.

Lysine degradation, bacteria, L-lysine => glutarate => succinate/acetyl-CoA (module M00957, complete in this genome):
1) L-Lysine <=> 5-Aminopentanamide. L-Lysine + Oxygen <=> 5-Aminopentanamide + CO2 + H2O (R00449, EC 1.13.12.2). Catalysed by lysine 2-monooxygenase: PPUBIRD1_0418.
2) 5-Aminopentanamide <=> 5-Aminopentanoate. 5-Aminopentanamide + H2O <=> 5-Aminopentanoate + Ammonia (R02273, EC 3.5.1.30). Catalysed by 5-aminopentanamidase: PPUBIRD1_0417.
3) 5-Aminopentanoate <=> 5-Oxopentanoate. 5-Aminopentanoate + 2-Oxoglutarate <=> 5-Oxopentanoate + L-Glutamate (R02274, EC 2.6.1.48). Catalysed by 5-aminovalerate/4-aminobutyrate aminotransferase: gabT (PPUBIRD1_0237).
4) 5-Oxopentanoate <=> Glutarate. 5-Oxopentanoate + NAD+ + H2O <=> Glutarate + NADH + H+ (R02401, EC 1.2.1.20). Catalysed by succinate-semialdehyde dehydrogenase / glutarate-semialdehyde dehydrogenase: gabD (PPUBIRD1_0236).
5) Glutarate + 2-Oxoglutarate <=> (S)-2-Hydroxyglutarate + Succinate. Glutarate + 2-Oxoglutarate + Oxygen <=> (S)-2-Hydroxyglutarate + Succinate + CO2 (R12216, EC 1.14.11.64). Catalysed by glutarate dioxygenase: PPUBIRD1_2827.
6) (S)-2-Hydroxyglutarate <=> 2-Oxoglutarate. (S)-2-Hydroxyglutarate + Quinone <=> 2-Oxoglutarate + Hydroquinone (R12217, EC 1.1.5.13). Catalysed by (S)-2-hydroxyglutarate dehydrogenase: PPUBIRD1_2826.
7) From the product of step 4: Glutarate <=> Glutaryl-CoA. Glutarate + Succinyl-CoA <=> Glutaryl-CoA + Succinate (R13035, EC 2.8.3.-). Catalysed by glutaryl-CoA transferase: PPUBIRD1_0189.
8) Glutaryl-CoA <=> Crotonoyl-CoA. Glutaryl-CoA + Electron-transferring flavoprotein <=> Crotonoyl-CoA + Reduced electron-transferring flavoprotein + CO2 (R02488, EC 1.3.8.6). Catalysed by glutaryl-CoA dehydrogenase: PPUBIRD1_0188.
9) Crotonoyl-CoA <=> (S)-3-Hydroxybutanoyl-CoA. (S)-3-Hydroxybutanoyl-CoA <=> Crotonoyl-CoA + H2O (R03026, EC 4.2.1.17). Catalysed by enoyl-CoA hydratase: PPUBIRD1_1790, PPUBIRD1_2450, PPUBIRD1_2488, fadB_2 (PPUBIRD1_3434), PPUBIRD1_3766; 3-hydroxyacyl-CoA dehydrogenase / enoyl-CoA hydratase / 3-hydroxybutyryl-CoA epimerase / enoyl-CoA isomerase: fadB_3 (PPUBIRD1_3518).
10) (S)-3-Hydroxybutanoyl-CoA <=> Acetoacetyl-CoA. (S)-3-Hydroxybutanoyl-CoA + NAD+ <=> Acetoacetyl-CoA + NADH + H+ (R01975, EC 1.1.1.35). Catalysed by 3-hydroxyacyl-CoA dehydrogenase / enoyl-CoA hydratase / 3-hydroxybutyryl-CoA epimerase / enoyl-CoA isomerase: fadB_3.
11) Acetoacetyl-CoA <=> Acetyl-CoA. 2 Acetyl-CoA <=> CoA + Acetoacetyl-CoA (R00238, EC 2.3.1.16, 2.3.1.9). Catalysed by acetyl-CoA C-acetyltransferase: PPUBIRD1_0632, PPUBIRD1_2008, PPUBIRD1_3436, atoB (PPUBIRD1_3599), PPUBIRD1_4333; acetyl-CoA acyltransferase: atoB (PPUBIRD1_3599), phaD (PPUBIRD1_2492), fadA (PPUBIRD1_3517).

Lysine degradation, bacteria, L-lysine => D-lysine => succinate (module M00960, complete in this genome):
1) L-Lysine <=> D-Lysine (R00460, EC 5.1.1.10). Catalysed by amino-acid racemase: alr (PPUBIRD1_2040).
2) D-Lysine <=> 6-Amino-2-oxohexanoate (R13034). Catalysed by D-lysine oxidase: PPUBIRD1_2196.
3) 6-Amino-2-oxohexanoate => Delta1-Piperideine-2-carboxylate. 6-Amino-2-oxohexanoate <=> Delta1-Piperideine-2-carboxylate + H2O (R04175). Non-enzymatic.
4) Delta1-Piperideine-2-carboxylate <=> L-Pipecolate. L-Pipecolate + NADP+ <=> Delta1-Piperideine-2-carboxylate + NADPH + H+ (R02203, EC 1.5.1.21). Catalysed by delta1-piperideine-2-carboxylate reductase: dpkA (PPUBIRD1_2201).
5) L-Pipecolate <=> (S)-2,3,4,5-Tetrahydropyridine-2-carboxylate. (S)-2,3,4,5-Tetrahydropyridine-2-carboxylate <=> L-Pipecolate (R08414). Catalysed by L-pipecolate oxidase: PPUBIRD1_5051.
6) (S)-2,3,4,5-Tetrahydropyridine-2-carboxylate => L-2-Aminoadipate 6-semialdehyde. Reaction R02317. No gene is listed for this step.
7) L-2-Aminoadipate 6-semialdehyde <=> L-2-Aminoadipate (R13037). Catalysed by L-aminoadipate-semialdehyde dehydrogenase: PPUBIRD1_5052.
8) L-2-Aminoadipate <=> 2-Oxoadipate. L-2-Aminoadipate + 2-Oxoglutarate <=> 2-Oxoadipate + L-Glutamate (R01939, EC 2.6.1.39). Catalysed by 2-aminoadipate transaminase: PPUBIRD1_1742.
9) 2-Oxoadipate <=> (R)-2-Hydroxyglutarate. 2-Oxoadipate + Oxygen <=> (R)-2-Hydroxyglutarate + CO2 (R13011, EC 1.13.11.93). Catalysed by 2-oxoadipate dioxygenase/decarboxylase: PPUBIRD1_5054.
10) (R)-2-Hydroxyglutarate <=> 2-Oxoglutarate (R13036, EC 1.1.-.-). Catalysed by (R)-2-hydroxyglutarate dehydrogenase: PPUBIRD1_1407.
11) 2-Oxoglutarate <=> Succinate. Reaction R12216 (PPUBIRD1_2827), as in step 5 of module M00957.

Benzoate degradation, benzoate => catechol / methylbenzoate => methylcatechol (module M00551, complete in this genome):
1) Benzoate <=> (1R,6S)-1,6-Dihydroxycyclohexa-2,4-diene-1-carboxylate. Benzoate + NADH + H+ + Oxygen <=> (1R,6S)-1,6-Dihydroxycyclohexa-2,4-diene-1-carboxylate + NAD+ (R05621, EC 1.14.12.10). Catalysed by benzoate/toluate 1,2-dioxygenase subunit alpha: benA (PPUBIRD1_2572); benzoate/toluate 1,2-dioxygenase subunit beta: PPUBIRD1_2571; benzoate/toluate 1,2-dioxygenase reductase component: benC (PPUBIRD1_2570).
2) (1R,6S)-1,6-Dihydroxycyclohexa-2,4-diene-1-carboxylate <=> Catechol. (1R,6S)-1,6-Dihydroxycyclohexa-2,4-diene-1-carboxylate + NAD+ <=> Catechol + NADH + CO2 + H+ (R00813, EC 1.3.1.25). Catalysed by dihydroxycyclohexadiene carboxylate dehydrogenase: benD (PPUBIRD1_2569).
3) New starting compound: Toluate <=> cis-1,2-Dihydroxy-4-methylcyclohexa-3,5-diene-1-carboxylate. Toluate + Oxygen + NADH + H+ <=> cis-1,2-Dihydroxy-4-methylcyclohexa-3,5-diene-1-carboxylate + NAD+ (R05290, EC 1.14.12.-). Catalysed by benzoate/toluate 1,2-dioxygenase subunit alpha: benA; benzoate/toluate 1,2-dioxygenase subunit beta: PPUBIRD1_2571; benzoate/toluate 1,2-dioxygenase reductase component: benC.
4) cis-1,2-Dihydroxy-4-methylcyclohexa-3,5-diene-1-carboxylate <=> 4-Methylcatechol. cis-1,2-Dihydroxy-4-methylcyclohexa-3,5-diene-1-carboxylate + NAD+ <=> 4-Methylcatechol + CO2 + NADH + H+ (R05292, EC 1.3.1.67). Catalysed by dihydroxycyclohexadiene carboxylate dehydrogenase: benD.
5) New starting compound: o-Toluate <=> 1,2-Dihydroxy-6-methylcyclohexa-3,5-dienecarboxylate. o-Toluate + Oxygen + NADH + H+ <=> 1,2-Dihydroxy-6-methylcyclohexa-3,5-dienecarboxylate + NAD+ (R05428, EC 1.14.12.-). Catalysed by benzoate/toluate 1,2-dioxygenase subunit alpha: benA; benzoate/toluate 1,2-dioxygenase subunit beta: PPUBIRD1_2571; benzoate/toluate 1,2-dioxygenase reductase component: benC.
6) 1,2-Dihydroxy-6-methylcyclohexa-3,5-dienecarboxylate <=> 2,3-Dihydroxytoluene. 1,2-Dihydroxy-6-methylcyclohexa-3,5-dienecarboxylate + NAD+ <=> 2,3-Dihydroxytoluene + NADH + CO2 + H+ (R05314, EC 1.3.1.68). Catalysed by dihydroxycyclohexadiene carboxylate dehydrogenase: benD.
7) New starting compound: m-Methylbenzoate <=> 1,6-Dihydroxy-5-methylcyclohexa-2,4-dienecarboxylate. m-Methylbenzoate + NADH + Oxygen + H+ <=> 1,6-Dihydroxy-5-methylcyclohexa-2,4-dienecarboxylate + NAD+ (R05665, EC 1.14.12.-). Catalysed by benzoate/toluate 1,2-dioxygenase subunit alpha: benA; benzoate/toluate 1,2-dioxygenase subunit beta: PPUBIRD1_2571; benzoate/toluate 1,2-dioxygenase reductase component: benC.
8) 1,6-Dihydroxy-5-methylcyclohexa-2,4-dienecarboxylate <=> 2,3-Dihydroxytoluene. 1,6-Dihydroxy-5-methylcyclohexa-2,4-dienecarboxylate + NAD+ <=> 2,3-Dihydroxytoluene + CO2 + NADH + H+ (R05309, EC 1.3.1.-). Catalysed by dihydroxycyclohexadiene carboxylate dehydrogenase: benD.

Methylcitrate cycle (module M00982, complete in this genome):
1) Oxaloacetate + Propanoyl-CoA <=> 2-Methylcitrate. 2-Methylcitrate + CoA <=> Propanoyl-CoA + Oxaloacetate + H2O (R00931, EC 2.3.3.5). Catalysed by 2-methylcitrate synthase: PPUBIRD1_3351.
2) 2-Methylcitrate <=> 2-Methyl-trans-aconitate. 2-Methylcitrate <=> 2-Methyl-trans-aconitate + H2O (R11263, EC 4.2.1.117). Catalysed by 2-methylcitrate dehydratase (2-methyl-trans-aconitate forming): PPUBIRD1_3350.
3) 2-Methyl-trans-aconitate <=> (Z)-But-2-ene-1,2,3-tricarboxylate (R11264, EC 5.3.3.-). Catalysed by 2-methylaconitate isomerase: PPUBIRD1_3349.
Alternative to steps 2-3: 2-Methylcitrate <=> (Z)-But-2-ene-1,2,3-tricarboxylate. 2-Methylcitrate <=> (Z)-But-2-ene-1,2,3-tricarboxylate + H2O (R04424, EC 4.2.1.79). Catalysed by 2-methylcitrate dehydratase: prpD (PPUBIRD1_3348).
4) (Z)-But-2-ene-1,2,3-tricarboxylate <=> (2S,3R)-3-Hydroxybutane-1,2,3-tricarboxylate. (2S,3R)-3-Hydroxybutane-1,2,3-tricarboxylate <=> (Z)-But-2-ene-1,2,3-tricarboxylate + H2O (R04425, EC 4.2.1.99). Catalysed by aconitate hydratase 2 / 2-methylisocitrate dehydratase: PPUBIRD1_3347; aconitate hydratase A / 2-methylisocitrate dehydratase: acnA (PPUBIRD1_3539).
5) (2S,3R)-3-Hydroxybutane-1,2,3-tricarboxylate <=> Succinate. (2S,3R)-3-Hydroxybutane-1,2,3-tricarboxylate <=> Pyruvate + Succinate (R00409, EC 4.1.3.30). Catalysed by isocitrate/methylisocitrate lyase: PPUBIRD1_1734; methylisocitrate lyase: prpB (PPUBIRD1_3352).
6) Succinate <=> Fumarate. Quinone + Succinate <=> Hydroquinone + Fumarate (R02164, EC 1.3.5.1). Catalysed by succinate dehydrogenase flavoprotein subunit: sdhA (PPUBIRD1_1661); succinate dehydrogenase iron-sulfur subunit: sdhB (PPUBIRD1_1662); succinate dehydrogenase cytochrome b subunit: sdhC (PPUBIRD1_1659); succinate dehydrogenase membrane anchor subunit: sdhD (PPUBIRD1_1660).
7) Fumarate <=> (S)-Malate. (S)-Malate <=> Fumarate + H2O (R01082, EC 4.2.1.2). Catalysed by fumarate hydratase, class I: PPUBIRD1_0948; fumarate hydratase, class II: fumC (PPUBIRD1_0997), fumC_2 (PPUBIRD1_3858).
8) (S)-Malate <=> Oxaloacetate. (S)-Malate + NAD+ <=> Oxaloacetate + NADH + H+ (R00342, EC 1.1.1.37). Catalysed by malate dehydrogenase: PPUBIRD1_0698. Alternatively: (S)-Malate + Quinone <=> Oxaloacetate + Hydroquinone (R00361, EC 1.1.5.4). Catalysed by malate dehydrogenase (quinone): mqo1 (PPUBIRD1_0797), mqo2 (PPUBIRD1_1288), mqo3 (PPUBIRD1_2810).

Nicotinate degradation, nicotinate => fumarate (module M00622, complete in this genome):
1) Nicotinate <=> 6-Hydroxynicotinate. Nicotinate + H2O + 2 Ferricytochrome <=> 6-Hydroxynicotinate + 2 Ferrocytochrome + 2 H+ (R09473, EC 1.17.2.1). Catalysed by nicotinate dehydrogenase subunit A: PPUBIRD1_1861; nicotinate dehydrogenase subunit B: ndhL (PPUBIRD1_1860).
2) 6-Hydroxynicotinate <=> 2,5-Dihydroxypyridine. 6-Hydroxynicotinate + NADH + Oxygen + H+ <=> 2,5-Dihydroxypyridine + NAD+ + CO2 + H2O (R08764, EC 1.14.13.114). Catalysed by 6-hydroxynicotinate 3-monooxygenase: nahG (PPUBIRD1_1864).
3) 2,5-Dihydroxypyridine <=> N-Formylmaleamic acid. 2,5-Dihydroxypyridine + Oxygen <=> N-Formylmaleamic acid (R09125, EC 1.13.11.9). Catalysed by 2,5-dihydroxypyridine 5,6-dioxygenase: PPUBIRD1_1863.
4) N-Formylmaleamic acid <=> Maleamate. N-Formylmaleamic acid + H2O <=> Maleamate + Formate (R09126, EC 3.5.1.106). Catalysed by N-formylmaleamate deformylase: PPUBIRD1_1865.
5) Maleamate <=> Maleic acid. Maleic acid + Ammonia <=> Maleamate + H2O (R03540, EC 3.5.1.107). Catalysed by maleamate amidohydrolase: PPUBIRD1_1867.
6) Maleic acid <=> Fumarate (R01087, EC 5.2.1.1). Catalysed by maleate isomerase: PPUBIRD1_1866.

Entner-Doudoroff pathway, glucose-6P => glyceraldehyde-3P + pyruvate (module M00008, complete in this genome):
1) beta-D-Glucose 6-phosphate <=> D-Glucono-1,5-lactone 6-phosphate. Reaction R02736 (PPUBIRD1_0020, zwf, PPUBIRD1_1778), as in step 1 of module M00004.
2) D-Glucono-1,5-lactone 6-phosphate <=> 6-Phospho-D-gluconate. Reaction R02035 (pgl, PPUBIRD1_3630), as in step 2 of module M00004.
3) 6-Phospho-D-gluconate <=> 2-Dehydro-3-deoxy-6-phospho-D-gluconate. 6-Phospho-D-gluconate <=> 2-Dehydro-3-deoxy-6-phospho-D-gluconate + H2O (R02036, EC 4.2.1.12). Catalysed by phosphogluconate dehydratase: edd (PPUBIRD1_1060).
4) 2-Dehydro-3-deoxy-6-phospho-D-gluconate <=> D-Glyceraldehyde 3-phosphate + Pyruvate (R05605, EC 4.1.2.14). Catalysed by 2-dehydro-3-deoxyphosphogluconate aldolase / (4S)-4-hydroxy-2-oxoglutarate aldolase: PPUBIRD1_1074.

Assimilatory sulfate reduction, sulfate => H2S (module M00176, complete in this genome):
1) Sulfate <=> Adenylyl sulfate. ATP + Sulfate <=> Diphosphate + Adenylyl sulfate (R00529, EC 2.7.7.4). Catalysed by bifunctional enzyme CysN/CysC: cysNC (PPUBIRD1_4256); sulfate adenylyltransferase subunit 2: cysD (PPUBIRD1_4257).
2) Adenylyl sulfate <=> 3'-Phosphoadenylyl sulfate. ATP + Adenylyl sulfate <=> ADP + 3'-Phosphoadenylyl sulfate (R00509, EC 2.7.1.25). Catalysed by bifunctional enzyme CysN/CysC: cysNC.
3) 3'-Phosphoadenylyl sulfate <=> Sulfite. Thioredoxin + 3'-Phosphoadenylyl sulfate <=> Thioredoxin disulfide + Sulfite + Adenosine 3',5'-bisphosphate (R02021, EC 1.8.4.8). Catalysed by phosphoadenosine phosphosulfate reductase: cysH (PPUBIRD1_3358).
4) Sulfite <=> Hydrogen sulfide. Hydrogen sulfide + 3 NADP+ + 3 H2O <=> Sulfite + 3 NADPH + 3 H+ (R00858, EC 1.8.1.2). Catalysed by sulfite reductase (NADPH) flavoprotein alpha-component: PPUBIRD1_0911, PPUBIRD1_3913; sulfite reductase (NADPH) hemoprotein beta-component: PPUBIRD1_3315.

Catechol ortho-cleavage, catechol => 3-oxoadipate (module M00568, complete in this genome):
1) Catechol <=> cis,cis-Muconate. Catechol + Oxygen <=> cis,cis-Muconate (R00817, EC 1.13.11.1). Catalysed by catechol 1,2-dioxygenase: catA (PPUBIRD1_2053), PPUBIRD1_2567.
2) cis,cis-Muconate <=> (S)-5-Oxo-2,5-dihydrofuran-2-acetate (R06989, EC 5.5.1.1). Catalysed by muconate cycloisomerase: PPUBIRD1_2051.
3) (S)-5-Oxo-2,5-dihydrofuran-2-acetate <=> 2-Oxo-2,3-dihydrofuran-5-acetate (R06990, EC 5.3.3.4). Catalysed by muconolactone D-isomerase: PPUBIRD1_2052.
4) 2-Oxo-2,3-dihydrofuran-5-acetate <=> 3-Oxoadipate. 2-Oxo-2,3-dihydrofuran-5-acetate + H2O <=> 3-Oxoadipate (R02991, EC 3.1.1.24). Catalysed by 3-oxoadipate enol-lactonase: PPUBIRD1_1359, PPUBIRD1_4180.

Reductive citrate cycle (Arnon-Buchanan cycle) (module M00173, partly present):
1) Acetyl-CoA <=> Pyruvate. Reaction R01196 or R10866. No gene is listed for this step.
2) Pyruvate <=> Phosphoenolpyruvate. ATP + Pyruvate + H2O <=> AMP + Phosphoenolpyruvate + Orthophosphate (R00199, EC 2.7.9.2). Catalysed by pyruvate, water dikinase: ppsA (PPUBIRD1_3571).
3) Phosphoenolpyruvate <=> Oxaloacetate. Orthophosphate + Oxaloacetate <=> H2O + Phosphoenolpyruvate + CO2 (R00345, EC 4.1.1.31). Catalysed by phosphoenolpyruvate carboxylase: PPUBIRD1_4054.
Alternative to steps 2-3: Pyruvate <=> Oxaloacetate. ATP + Pyruvate + HCO3- <=> ADP + Orthophosphate + Oxaloacetate (R00344, EC 6.4.1.1). Catalysed by pyruvate carboxylase subunit A: accC (PPUBIRD1_0017); pyruvate carboxylase subunit B: oadA (PPUBIRD1_0016).
4) Oxaloacetate <=> (S)-Malate. Reaction R00342 (PPUBIRD1_0698), as in step 8 of module M00982.
5) (S)-Malate <=> Fumarate. Reaction R01082 (PPUBIRD1_0948, fumC, fumC_2), as in step 7 of module M00982.
6) Fumarate <=> Succinate. Reaction R02164 (sdhA, sdhB, sdhC, sdhD), as in step 6 of module M00982.
7) Succinate <=> Succinyl-CoA. ATP + Succinate + CoA <=> ADP + Orthophosphate + Succinyl-CoA (R00405, EC 6.2.1.5). Catalysed by succinyl-CoA synthetase alpha subunit: sucD (PPUBIRD1_1667); succinyl-CoA synthetase beta subunit: sucC (PPUBIRD1_1666).
8) Succinyl-CoA <=> 2-Oxoglutarate. Reaction R01197. No gene is listed for this step.
9) 2-Oxoglutarate <=> Isocitrate. Isocitrate + NADP+ <=> 2-Oxoglutarate + CO2 + NADPH + H+ (R00267, EC 1.1.1.42). Catalysed by isocitrate dehydrogenase: PPUBIRD1_1802, PPUBIRD1_1803.
10) Isocitrate <=> cis-Aconitate. Isocitrate <=> cis-Aconitate + H2O (R01900, EC 4.2.1.3). Catalysed by aconitate hydratase: acnA; aconitate hydratase 2 / 2-methylisocitrate dehydratase: PPUBIRD1_3347.
11) cis-Aconitate <=> Citrate. Citrate <=> cis-Aconitate + H2O (R01325, EC 4.2.1.3). Catalysed by aconitate hydratase: acnA; aconitate hydratase 2 / 2-methylisocitrate dehydratase: PPUBIRD1_3347.
12) Citrate <=> (3S)-Citryl-CoA. Reaction R01322. No gene is listed for this step.
13) (3S)-Citryl-CoA <=> Oxaloacetate + Acetyl-CoA. (3S)-Citryl-CoA <=> Acetyl-CoA + Oxaloacetate (R00354, EC 4.1.3.34). Catalysed by citryl-CoA lyase: PPUBIRD1_2077.

Reductive pentose phosphate cycle (Calvin cycle) (module M00165, partly present):
1) CO2 + D-Ribulose 1,5-bisphosphate <=> 3-Phospho-D-glycerate. Reaction R00024. No gene is listed for this step.
2) 3-Phospho-D-glycerate <=> 3-Phospho-D-glyceroyl phosphate. ATP + 3-Phospho-D-glycerate <=> ADP + 3-Phospho-D-glyceroyl phosphate (R01512, EC 2.7.2.3). Catalysed by phosphoglycerate kinase: pgk (PPUBIRD1_4747).
3) 3-Phospho-D-glyceroyl phosphate <=> D-Glyceraldehyde 3-phosphate. D-Glyceraldehyde 3-phosphate + Orthophosphate + NAD+ <=> 3-Phospho-D-glyceroyl phosphate + NADH + H+ (R01061, EC 1.2.1.12). Catalysed by glyceraldehyde 3-phosphate dehydrogenase (phosphorylating): gap (PPUBIRD1_1059), gap_2 (PPUBIRD1_3505).
4) D-Glyceraldehyde 3-phosphate <=> Glycerone phosphate (R01015, EC 5.3.1.1). Catalysed by triosephosphate isomerase (TIM): tpiA (PPUBIRD1_4417).
5) D-Glyceraldehyde 3-phosphate + Glycerone phosphate <=> D-Fructose 1,6-bisphosphate. D-Fructose 1,6-bisphosphate <=> Glycerone phosphate + D-Glyceraldehyde 3-phosphate (R01068, EC 4.1.2.13). Catalysed by fructose-bisphosphate aldolase, class II: fda (PPUBIRD1_4744).
6) D-Fructose 1,6-bisphosphate <=> D-Fructose 6-phosphate. D-Fructose 1,6-bisphosphate + H2O <=> D-Fructose 6-phosphate + Orthophosphate (R00762, EC 3.1.3.11). Catalysed by fructose-1,6-bisphosphatase I: fbp (PPUBIRD1_4829).
7) D-Fructose 6-phosphate + D-Glyceraldehyde 3-phosphate <=> D-Erythrose 4-phosphate + D-Xylulose 5-phosphate. Reaction R01067 (PPUBIRD1_0037, PPUBIRD1_0038, tktA), as in step 8 of module M00004.
8) D-Erythrose 4-phosphate + Glycerone phosphate <=> Sedoheptulose 1,7-bisphosphate. Sedoheptulose 1,7-bisphosphate <=> Glycerone phosphate + D-Erythrose 4-phosphate (R01829, EC 4.1.2.13). Catalysed by fructose-bisphosphate aldolase, class II: fda.
9) From the product of step 7: D-Erythrose 4-phosphate + D-Fructose 6-phosphate <=> Sedoheptulose 7-phosphate + D-Glyceraldehyde 3-phosphate. Reaction R08575 (PPUBIRD1_3486), as in step 7 of module M00004.
10) From the product of step 8: Sedoheptulose 1,7-bisphosphate <=> Sedoheptulose 7-phosphate. Reaction R01845. No gene is listed for this step.
11) Sedoheptulose 7-phosphate + D-Glyceraldehyde 3-phosphate <=> D-Ribose 5-phosphate + D-Xylulose 5-phosphate. Reaction R01641 (PPUBIRD1_0037, PPUBIRD1_0038, tktA), as in step 6 of module M00004.
12) D-Ribose 5-phosphate <=> D-Ribulose 5-phosphate. Reaction R01056 (rpiA), as in step 5 of module M00004.
13) From the product of step 11: D-Xylulose 5-phosphate <=> D-Ribulose 5-phosphate. Reaction R01529 (rpe), as in step 4 of module M00004.
14) D-Ribulose 5-phosphate <=> D-Ribulose 1,5-bisphosphate. Reaction R01523. No gene is listed for this step.

Phenylacetate degradation, phenylaxetate => acetyl-CoA/succinyl-CoA (module M00878, partly present):
1) Phenylacetic acid <=> Phenylacetyl-CoA. ATP + Phenylacetic acid + CoA <=> AMP + Diphosphate + Phenylacetyl-CoA (R02539, EC 6.2.1.30). Catalysed by phenylacetate-CoA ligase: phaE (PPUBIRD1_2493).
2) Phenylacetyl-CoA <=> 2-(1,2-Epoxy-1,2-dihydrophenyl)acetyl-CoA. Phenylacetyl-CoA + Oxygen + NADPH + H+ <=> 2-(1,2-Epoxy-1,2-dihydrophenyl)acetyl-CoA + H2O + NADP+ (R09838, EC 1.14.13.149). Catalysed by ring-1,2-phenylacetyl-CoA epoxidase subunit PaaA: paaA (PPUBIRD1_2494); ring-1,2-phenylacetyl-CoA epoxidase subunit PaaB: paaH (PPUBIRD1_2495); ring-1,2-phenylacetyl-CoA epoxidase subunit PaaC: PPUBIRD1_2496; ring-1,2-phenylacetyl-CoA epoxidase subunit PaaD: PPUBIRD1_2497; ring-1,2-phenylacetyl-CoA epoxidase subunit PaaE: phaI (PPUBIRD1_2498).
3) 2-(1,2-Epoxy-1,2-dihydrophenyl)acetyl-CoA <=> 2-Oxepin-2(3H)-ylideneacetyl-CoA (R09837, EC 5.3.3.18). Catalysed by 2-(1,2-epoxy-1,2-dihydrophenyl)acetyl-CoA isomerase: PPUBIRD1_2036, PPUBIRD1_2447, PPUBIRD1_2489.
4) 2-Oxepin-2(3H)-ylideneacetyl-CoA <=> 3-Oxo-5,6-dehydrosuberyl-CoA semialdehyde. 2-Oxepin-2(3H)-ylideneacetyl-CoA + H2O <=> 3-Oxo-5,6-dehydrosuberyl-CoA semialdehyde (R09836, EC 3.3.2.12). Catalysed by oxepin-CoA hydrolase / 3-oxo-5,6-dehydrosuberyl-CoA semialdehyde dehydrogenase: PPUBIRD1_2502.
5) 3-Oxo-5,6-dehydrosuberyl-CoA semialdehyde <=> 3-Oxo-5,6-dehydrosuberyl-CoA. 3-Oxo-5,6-dehydrosuberyl-CoA semialdehyde + NADP+ + H2O <=> 3-Oxo-5,6-dehydrosuberyl-CoA + NADPH + H+ (R09820, EC 1.2.1.91). Catalysed by oxepin-CoA hydrolase / 3-oxo-5,6-dehydrosuberyl-CoA semialdehyde dehydrogenase: PPUBIRD1_2502.
6) 3-Oxo-5,6-dehydrosuberyl-CoA <=> 5-Carboxy-2-pentenoyl-CoA. 3-Oxo-5,6-dehydrosuberyl-CoA + CoA <=> 5-Carboxy-2-pentenoyl-CoA + Acetyl-CoA (R09839, EC 2.3.1.223). Catalysed by 2-(1,2-epoxy-1,2-dihydrophenyl)acetyl-CoA isomerase: PPUBIRD1_2036, PPUBIRD1_2447, PPUBIRD1_2489.
7) 5-Carboxy-2-pentenoyl-CoA <=> (3S)-3-Hydroxyadipyl-CoA. 5-Carboxy-2-pentenoyl-CoA + H2O <=> (3S)-3-Hydroxyadipyl-CoA (R06942, EC 4.2.1.17). Catalysed by enoyl-CoA hydratase: PPUBIRD1_1790, PPUBIRD1_2450, PPUBIRD1_2488, fadB_2, PPUBIRD1_3766; 3-hydroxyacyl-CoA dehydrogenase / enoyl-CoA hydratase / 3-hydroxybutyryl-CoA epimerase / enoyl-CoA isomerase: fadB_3.
8) (3S)-3-Hydroxyadipyl-CoA <=> 3-Oxoadipyl-CoA. (3S)-3-Hydroxyadipyl-CoA + NAD+ <=> 3-Oxoadipyl-CoA + NADH + H+ (R06941, EC 1.1.1.157, 1.1.1.35). Catalysed by 3-hydroxybutyryl-CoA dehydrogenase: PPUBIRD1_2007, PPUBIRD1_2451, paaC (PPUBIRD1_2490); 3-hydroxyacyl-CoA dehydrogenase / enoyl-CoA hydratase / 3-hydroxybutyryl-CoA epimerase / enoyl-CoA isomerase: fadB_3.
9) 3-Oxoadipyl-CoA <=> Succinyl-CoA. Succinyl-CoA + Acetyl-CoA <=> CoA + 3-Oxoadipyl-CoA (R00829, EC 2.3.1.16, 2.3.1.174). Catalysed by acetyl-CoA acyltransferase: atoB, phaD, fadA; 3-oxoadipyl-CoA thiolase: phaD, PPUBIRD1_4183.
